# De Novo Triacylglycerol Biosynthesis TG(14:0/22:2(13Z,16Z)/18:3(6Z,9Z,12Z)) (SMP0016696, PW017571)

Organism: Homo sapiens
Category: Metabolite Pathway / Metabolic

## Steps
1. NADH + Dihydroxyacetone phosphate + Hydrogen Ion => NAD + Glycerol 3-phosphate; enzyme: Glycerol-3-phosphate dehydrogenase [NAD(+)], cytoplasmic (GPD1)
2. Tetradecanoyl-CoA + Glycerol 3-phosphate => Coenzyme A + LPA(14:0/0:0); enzyme: Glycerol-3-phosphate acyltransferase 1, mitochondrial (GPAM)
3. LPA(14:0/0:0) + Docosadienoyl-CoA => Coenzyme A + PA(14:0/22:2(13Z,16Z)); enzyme: 1-acyl-sn-glycerol-3-phosphate acyltransferase alpha (AGPAT1)
4. Water + PA(14:0/22:2(13Z,16Z)) => Phosphate + DG(14:0/22:2(13Z,16Z)/0:0); enzyme: Phosphatidate phosphatase LPIN1 (LPIN1)
5. gamma-Linolenoyl-CoA + DG(14:0/22:2(13Z,16Z)/0:0) => Coenzyme A + TG(14:0/22:2(13Z,16Z)/18:3(6Z,9Z,12Z)); enzyme: Diacylglycerol O-acyltransferase 1 (DGAT1)

## Linked pathways
Glycolysis via Dihydroxyacetone phosphate

## Proteins
Glycerol-3-phosphate acyltransferase 1, mitochondrial (GPAM, Q9HCL2); Glycerol-3-phosphate dehydrogenase [NAD(+)], cytoplasmic (GPD1, P21695); 1-acyl-sn-glycerol-3-phosphate acyltransferase alpha (AGPAT1, Q99943); Diacylglycerol O-acyltransferase 1 (DGAT1, O75907); Phosphatidate phosphatase LPIN1 (LPIN1, Q14693)

## Metabolites
Coenzyme A; DG(14:0/22:2(13Z,16Z)/0:0); Dihydroxyacetone phosphate; Docosadienoyl-CoA; Glycerol 3-phosphate; Hydrogen Ion; LPA(14:0/0:0); NAD; NADH; PA(14:0/22:2(13Z,16Z)); Phosphate; TG(14:0/22:2(13Z,16Z)/18:3(6Z,9Z,12Z)); Tetradecanoyl-CoA; Water; gamma-Linolenoyl-CoA

## Summary
A triglyceride (TG, triacylglycerol, TAG, or triacylglyceride) is an ester derived from glycerol and three fatty acids. Triglycerides are the main constituents of body fat in humans and other animals, as well as vegetable fat. They are also present in the blood to enable the bidirectional transference of adipose fat and blood glucose from the liver, and are a major component of human skin oils. (Wikipedia) De novo biosynthesis of triglycerides is also known as the phosphatidic acid pathway, and it is mainly associated with the liver and adipose tissue. All membrane-localized enzymes are coloured dark green in the image. First, dihydroxyacetone phosphate (or glycerone phosphate) from glycolysis is used by the cytosolic enzyme glycerol-3-phosphate dehydrogenase [NAD(+)] to synthesize sn-glycerol 3-phosphate. Second, the mitochondrial outer membrane enzyme glycerol-3-phosphate acyltransferase esterifies an acyl-group to the sn-1 position of sn-glycerol 3-phosphate to form 1-acyl-sn-glycerol 3-phosphate (lysophosphatidic acid or LPA). The next three steps are localized to the endoplasmic reticulum membrane. The enzyme 1-acyl-sn-glycerol-3-phosphate acyltransferase converts LPA into phosphatidic acid (1,2-diacyl-sn-glycerol 3-phosphate) by esterifying an acyl-group to the sn-2 position of the glycerol backbone. Next, magnesium-dependent phosphatidate phosphatase catalyzes the conversion of phosphatidic acid into diacylglycerol. Last, the enzyme diacylglycerol O-acyltransferase synthesizes triacylglycerol from diacylglycerol and a fatty acyl-CoA.

## References
PMID 18238778, PMID 21873652, PMID 16214399, PMID 8944226, PMID 24549054, PMID 7772607, PMID 14702039, PMID 17974005